One subsystem of Path2Models BMID000000140579, a genome-scale metabolic model of Acidiphilium multivorum (strain DSM 11245 / JCM 8867 / AIU301): 23 reactions and 31 genes.
The model assigns no subsystems; reactions are grouped by the KEGG pathway of their KEGG reaction, so a group may be only a fragment of its pathway. Arrows are two-way because the pipeline did not curate directions.

reaction | equation | compartment | EC | gene rule | PMID
succinyl-CoA:acetoacetate CoA-transferase | acetoacetate + succinyl-CoA(5-) <=> acetoacetyl-CoA(4-) + succinate(2-) | intracellular | 2.8.3.5 | ACMV_25110 or ACMV_25120 | -
Acetyl-CoA:acetyl-CoA C-acetyltransferase | CoA + acetoacetyl-CoA(4-) <=> 2 acetyl-CoA(4-) | intracellular | 2.3.1.16, 2.3.1.9 | ACMV_12970 or ACMV_16220 or ACMV_25100 or ACMV_27250 | -
(S)-3-hydroxy-3-methylglutaryl-CoA acetoacetate-lyase (acetyl-CoA-forming) | acetoacetate + acetyl-CoA(4-) <=> (3S)-3-hydroxy-3-methylglutaryl-CoA(5-) | intracellular | 4.1.3.4 | ACMV_30240 or MetaCyc_GI8V_3075_MONOMER | -
(S)-3-Hydroxy-3-methylglutaryl-CoA hydro-lyase (trans-3-methylglutaconyl-CoA-forming) | H2O + 3-methylglutaconyl-CoA <=> (3S)-3-hydroxy-3-methylglutaryl-CoA(5-) | intracellular | 4.2.1.18 | ACMV_15600 or MetaCyc_GI8V_1583_MONOMER | -
3-Methylcrotonoyl-CoA:carbon-dioxide ligase (ADP-forming) | H(+) + ADP + phosphate + 3-methylglutaconyl-CoA <=> ATP + 3-methylbut-2-enoyl-CoA + bicarbonate | intracellular | 6.4.1.4 | ACMV_15590 or ACMV_15610 | -
3-Hydroxyisopentyl-CoA hydro-lyase | H2O + 3-methylbut-2-enoyl-CoA <=> 3-hydroxyisovaleryl-CoA | intracellular | 4.2.1.17 | ACMV_12450 or ACMV_14970 | -
3-methylbutanoyl-CoA:(acceptor) 2,3-oxidoreductase | H(+) + isovaleryl-CoA + FAD <=> H(+) + FADH2 + 3-methylbut-2-enoyl-CoA | intracellular | 1.3.8.4, 1.3.8.7, 1.3.99.10, 1.3.99.3 | ACMV_24360 | -
(2S,3S)-3-Hydroxy-2-methylbutanoyl-CoA hydro-liase | H2O + 2-methylbut-2-enoyl-CoA <=> (2S,3S)-3-hydroxy-2-methylbutanoyl-CoA(4-) | intracellular | 4.2.1.17 | ACMV_12450 or ACMV_14970 | -
(S)-3-Hydroxyisobutyryl-CoA hydro-lyase | H2O + methacrylyl-CoA <=> (S)-3-hydroxyisobutyryl-CoA | intracellular | 4.2.1.17 | ACMV_12450 or ACMV_14970 | -
L-Isoleucine:oxygen oxidoreductase (deaminating) | H2O + L-isoleucine zwitterion + dioxygen <=> NH4(+) + hydrogen peroxide + (S)-3-methyl-2-oxovalerate | intracellular | 1.4.3.2 | ACMV_10630 | -
L-Isoleucine:2-oxoglutarate aminotransferase | 2-oxoglutarate + L-isoleucine zwitterion <=> (S)-3-methyl-2-oxovalerate + L-glutamate | intracellular | 2.6.1.42, 2.6.1.67 | ACMV_10630 or MetaCyc_GI8V_1078_MONOMER | -
R07603 | 2 H(+) + (S)-3-methyl-2-oxovalerate + Thiamine diphosphate <=> CO(2) + 2-Methyl-1-hydroxybutyl-TPP | intracellular | 1.2.4.4 | ACMV_16660 or ACMV_31610 | -
R07604 | H(+) + [Dihydrolipoyllysine-residue (2-methylpropanoyl)transferase] S-(2-methylbutanoyl)dihydrolipoyllysine + Thiamine diphosphate <=> 2-Methyl-1-hydroxybutyl-TPP + Enzyme N6-(lipoyl)lysine | intracellular | 1.2.4.4 | ACMV_16660 or ACMV_31610 | -
enzyme N6-(dihydrolipoyl)lysine:NAD+ oxidoreductase | H(+) + NADH(2-) + Enzyme N6-(lipoyl)lysine <=> dihydrolipoylprotein + NAD(+) | intracellular | 1.8.1.4 | ACMV_16660 or ACMV_31610 or ACMV_16670 or ACMV_16680 or ACMV_22580 or ACMV_23090 or ACMV_31570 or ACMV_31580 or ACMV_31590 | -
(S)-2-methylbutanoyl-CoA:enzyme N6-(dihydrolipoyl)lysine S-(2-methylbutanoyl)transferase | dihydrolipoylprotein + 2-methylbutanoyl-CoA <=> CoA + [Dihydrolipoyllysine-residue (2-methylpropanoyl)transferase] S-(2-methylbutanoyl)dihydrolipoyllysine | intracellular | 2.3.1.168 | ACMV_16660 or ACMV_31610 | -
(S)-Methylmalonate semialdehyde:NAD+ oxidoreductase (CoA-propanoylating) | CoA + NAD(+) + (S)-methylmalonate semialdehyde <=> NADH(2-) + CO(2) + propionyl-CoA(4-) | intracellular | 1.2.1.27 | ACMV_18380 or ACMV_33650 | -
L-leucine:NAD+ oxidoreductase (deaminating) | H(+) + NADH(2-) + NH4(+) + 4-methyl-2-oxopentanoate <=> L-leucine zwitterion + H2O + NAD(+) | intracellular | 1.4.1.9 | ACMV_10630 | -
L-Leucine:2-oxoglutarate aminotransferase | 4-methyl-2-oxopentanoate + L-glutamate <=> L-leucine zwitterion + 2-oxoglutarate | intracellular | 2.6.1.42, 2.6.1.6, 2.6.1.67 | ACMV_10630 or MetaCyc_GI8V_1078_MONOMER | -
L-Valine:2-oxoglutarate aminotransferase | 3-methyl-2-oxobutanoate + L-glutamate <=> L-valine zwitterion + 2-oxoglutarate | intracellular | 2.6.1.42, 2.6.1.6 | ACMV_10630 or MetaCyc_GI8V_1078_MONOMER | -
L-3-amino-isobutanoate:2-oxoglutarate aminotransferase | 2-oxoglutarate + (S)-3-aminoisobutyric acid zwitterion <=> L-glutamate + (S)-methylmalonate semialdehyde | intracellular | 2.6.1.22 | MetaCyc_GI8V_2553_MONOMER | -
L-Alanine:3-oxopropanoate aminotransferase | L-alanine zwitterion + (S)-methylmalonate semialdehyde <=> (S)-3-aminoisobutyric acid zwitterion + pyruvate | intracellular | 2.6.1.18 | ACMV_22080 | -
3-Hydroxy-2-methylpropanoate:NAD+ oxidoreductase | 3-hydroxy-2-isobutyrate + NAD(+) <=> H(+) + NADH(2-) + (S)-methylmalonate semialdehyde | intracellular | 1.1.1.31, 1.1.1.35 | MetaCyc_GI8V_1264_MONOMER | -
L-Valine:NAD+ oxidoreductase(deaminating) | H(+) + NADH(2-) + NH4(+) + 3-methyl-2-oxobutanoate <=> L-valine zwitterion + H2O + NAD(+) | intracellular | 1.4.1.23, 1.4.1.9 | ACMV_10630 | -

Genes: ACMV_16660, ACMV_31610, ACMV_16670, ACMV_16680, ACMV_22580, ACMV_23090, ACMV_31570, ACMV_31580, ACMV_31590, ACMV_12970, ACMV_16220, ACMV_25100, ACMV_27250, ACMV_30240, MetaCyc_GI8V_3075_MONOMER, ACMV_25110, ACMV_25120, ACMV_15600, MetaCyc_GI8V_1583_MONOMER, ACMV_15590, ACMV_15610, ACMV_12450, ACMV_14970, ACMV_24360, ACMV_10630, MetaCyc_GI8V_1078_MONOMER, ACMV_18380, ACMV_33650, ACMV_22080, MetaCyc_GI8V_2553_MONOMER, MetaCyc_GI8V_1264_MONOMER

Subsystem: Valine, leucine and isoleucine degradation